One subsystem of 2702.474 (emmamglass/bacterialvaginosis_interactions), a genome-scale metabolic model of Gardnerella vaginalis: 34 reactions and 6 genes.
The model file names no subsystems; reactions are grouped by the subsystem or pathway that their identifiers have in BiGG, VMH, KEGG or MetaCyc, so a group may be only a fragment of its pathway.
Gene identifiers with a prefix, such as gva:HMPREF0424_0860, appear to be sequence matches in KEGG and can belong to other species.

1. Acyl-Coenzyme A Ligase, EC 6.2.1.3
   Palmitate + ATP + CoA → Palmitoyl-CoA + PPi + AMP + H+  (cytosol)
   Genes: gva:HMPREF0424_0860 or gva:HMPREF0424_0812 or gva:HMPREF0424_0949

2. [Acyl-Carrier-Protein] Acetyltransferase
   CoA + H+ + hexadecanoyl-acp ⇌ Palmitoyl-CoA + ACP  (cytosol)

3. 3-oxoacyl-[acyl-carrier-protein] synthase, EC 2.3.1.179, 2.3.1.180, 2.3.1.41
   Myristoyl-ACP + Malonyl-acyl-carrierprotein- ⇌ 3-oxohexadecanoyl-acp + ACP + CO2  (cytosol)
   Genes: gva:HMPREF0424_1197

4. (3R)-3-Hydroxypalmitoyl-[acyl-carrier-protein]:NADP+ oxidoreductase, EC 1.1.1.100, 2.3.1.85, 2.3.1.86
   R-3-hydroxypalmitoyl-acyl-carrierprotein- + NADP + 2 H+ ⇌ NADPH + 3-oxohexadecanoyl-acp  (cytosol)
   Genes: gva:HMPREF0424_1197

5. Acetoacetyl-[Acyl-Carrier Protein] Synthase, EC 2.3.1.179, 2.3.1.180, 2.3.1.41
   Acetyl-ACP + Malonyl-acyl-carrierprotein- ⇌ Acetoacetyl-ACP + CO2 + ACP  (cytosol)
   Genes: gva:HMPREF0424_1197

6. (3R)-3-Hydroxybutanoyl-[acyl-carrier protein]:NADP+ oxidoreductase, EC 1.1.1.100, 2.3.1.85, 2.3.1.86
   (R)-3-Hydroxybutanoyl-[acyl-carrier protein] + NADP ⇌ NADPH + Acetoacetyl-ACP  (cytosol)
   Genes: gva:HMPREF0424_1197

7. 3-Oxoacyl-[Acyl-Carrier-Protein] Synthase Homolog, EC 2.3.1.-, 2.3.1.179, 2.3.1.41
   hexadecanoyl-acp + H+ + Malonyl-acyl-carrierprotein- ⇌ 3-Oxostearoyl-[acp] + CO2 + ACP  (cytosol)
   Genes: gva:HMPREF0424_1197

8. Beta-Ketoacyl-Acp Synthetase, EC 2.3.1.179, 2.3.1.180, 2.3.1.41
   Dodecanoyl-ACP + Malonyl-acyl-carrierprotein- ⇌ CO2 + 3-oxotetradecanoyl-acp + ACP  (cytosol)
   Genes: gva:HMPREF0424_1197

9. 3-Oxo-Meristoyl-[Acyl-Carrier Protein] Reductase, EC 1.1.1.100, 2.3.1.85, 2.3.1.86
   HMA + NADP ⇌ 3-oxotetradecanoyl-acp + NADPH  (cytosol)
   Genes: gva:HMPREF0424_1197

10. 3-oxo-dodecanoyl-[acyl-carrier protein] synthase, EC 2.3.1.179, 2.3.1.180, 2.3.1.41
   Decanoyl-ACP + Malonyl-acyl-carrierprotein- ⇌ CO2 + 3-oxododecanoyl-acp + ACP  (cytosol)
   Genes: gva:HMPREF0424_1197

11. 3-Oxo-Dodecanoyl-[Acyl-Carrier Protein] Reductase, EC 1.1.1.100, 2.3.1.85, 2.3.1.86
   D-3-Hydroxydodecanoyl-[acp] + NADP ⇌ NADPH + 3-oxododecanoyl-acp  (cytosol)
   Genes: gva:HMPREF0424_1197

12. FabD, EC 2.3.1.39, 2.3.1.85, 2.3.1.86
   Malonyl-CoA + H+ + ACP ⇌ CoA + Malonyl-acyl-carrierprotein-  (cytosol)
   Genes: gva:HMPREF0424_1197

13. 3-oxo-decanoyl-[acyl-carrier protein] synthase, EC 2.3.1.179, 2.3.1.180, 2.3.1.41
   Octanoyl-ACP + Malonyl-acyl-carrierprotein- ⇌ 3-oxodecanoyl-acp + CO2 + ACP  (cytosol)
   Genes: gva:HMPREF0424_1197

14. (3R)-3-Hydroxydecanoyl-[acyl-carrier-protein]:NADP+ oxidoreductase, EC 1.1.1.100, 2.3.1.85, 2.3.1.86
   (R)-3-Hydroxydecanoyl-[acyl-carrier protein] + NADP ⇌ NADPH + H+ + 3-oxodecanoyl-acp  (cytosol)
   Genes: gva:HMPREF0424_1197

15. 3-oxoacyl-[acyl-carrier-protein] synthase III, beta-ketoacyl-ACP synthase III / 3-ketoacyl-acyl carrier protein synthase III (KAS III), EC 2.3.1.179, 2.3.1.180, 2.3.1.38
   Acetyl-CoA + ACP ⇌ CoA + Acetyl-ACP  (cytosol)
   Genes: gva:HMPREF0424_1197

16. 3-oxo-hexanoyl-[acyl-carrier protein] synthase, EC 2.3.1.179, 2.3.1.180, 2.3.1.41
   Butyryl-ACP + Malonyl-acyl-carrierprotein- ⇌ 3-Oxohexanoyl-[acp] + CO2 + ACP  (cytosol)
   Genes: gva:HMPREF0424_1197

17. 3-Hydroxyhexanoyl-[Acyl-Carrier Protein] Reductase, EC 1.1.1.100, 2.3.1.85, 2.3.1.86
   NADP + D-3-Hydroxyhexanoyl-[acp] ⇌ NADPH + 3-Oxohexanoyl-[acp]  (cytosol)
   Genes: gva:HMPREF0424_1197

18. 3-oxo-octanoyl-[acyl-carrier protein] synthase, EC 2.3.1.179, 2.3.1.180, 2.3.1.41
   H+ + Hexanoyl-ACP + Malonyl-acyl-carrierprotein- ⇌ CO2 + 3-oxooctanoyl-acp + ACP  (cytosol)
   Genes: gva:HMPREF0424_1197

19. (3R)-3-Hydroxyoctanoyl-[acyl-carrier-protein]:NADP+ oxidoreductase, EC 1.1.1.100, 2.3.1.85, 2.3.1.86
   (R)-3-Hydroxyoctanoyl-[acyl-carrier protein] + NADP ⇌ 3-oxooctanoyl-acp + NADPH + H+  (cytosol)
   Genes: gva:HMPREF0424_1197

20. Trans Dodec-2-Enoyl-[Acp] Reductase, EC 1.3.1.9, 2.3.1.86
   Dodecanoyl-ACP + NAD ⇌ NADH + (2E)-Dodecenoyl-[acp] + 2 H+  (cytosol)
   Genes: gva:HMPREF0424_1197 or scg:SCI_0318

21. Fatty-Acid Synthase, EC 2.3.1.85, 2.3.1.86, 4.2.1.58
   D-3-Hydroxydodecanoyl-[acp] ⇌ H2O + (2E)-Dodecenoyl-[acp]  (cytosol)
   Genes: gva:HMPREF0424_1197

22. 2enoyl-acp reductase (c10:0), EC 1.3.1.9, 2.3.1.86
   Decanoyl-ACP + NAD ⇌ (2E)-Decenoyl-[acp] + NADH + 2 H+  (cytosol)
   Genes: gva:HMPREF0424_1197 or scg:SCI_0318

23. Fatty-Acid Synthase, EC 2.3.1.85, 2.3.1.86, 4.2.1.58
   (R)-3-Hydroxydecanoyl-[acyl-carrier protein] ⇌ H2O + H+ + (2E)-Decenoyl-[acp]  (cytosol)
   Genes: gva:HMPREF0424_1197

24. Fatty-Acid Synthase, EC 2.3.1.85, 2.3.1.86, 4.2.1.58
   (R)-3-Hydroxyoctanoyl-[acyl-carrier protein] ⇌ (2E)-Octenoyl-[acp] + H2O  (cytosol)
   Genes: gva:HMPREF0424_1197

25. Trans Oct-2-Enoyl-[Acp] Reductase, EC 1.3.1.9, 2.3.1.86
   Octanoyl-ACP + NAD ⇌ NADH + H+ + (2E)-Octenoyl-[acp]  (cytosol)
   Genes: gva:HMPREF0424_1197 or scg:SCI_0318

26. Fatty-Acid Synthase, EC 2.3.1.85, 2.3.1.86, 4.2.1.59
   HMA ⇌ (2E)-Tetradecenoyl-[acp] + H2O  (cytosol)
   Genes: gva:HMPREF0424_1197

27. C-acyltransferase(decarboxylating, oxoacyl- and enoyl-reducing), EC 1.3.1.9, 2.3.1.86
   NAD + Myristoyl-ACP ⇌ NADH + 2 H+ + (2E)-Tetradecenoyl-[acp]  (cytosol)
   Genes: gva:HMPREF0424_1197 or scg:SCI_0318

28. 2enoyl-acp reductase (c16:0), EC 1.3.1.9, 2.3.1.86
   NAD + hexadecanoyl-acp ⇌ (2E)-Hexadecenoyl-[acp] + NADH + H+  (cytosol)
   Genes: gva:HMPREF0424_1197 or scg:SCI_0318

29. Fatty-Acid Synthase, EC 2.3.1.85, 2.3.1.86, 4.2.1.61
   2 H+ + R-3-hydroxypalmitoyl-acyl-carrierprotein- ⇌ H2O + (2E)-Hexadecenoyl-[acp]  (cytosol)
   Genes: gva:HMPREF0424_1197

30. Trans Hex-2-Enoyl-[Acp]-Reductase, EC 1.3.1.9, 2.3.1.86
   Hexanoyl-ACP + NAD ⇌ (2E)-Hexenoyl-[acp] + NADH + H+  (cytosol)
   Genes: gva:HMPREF0424_1197 or scg:SCI_0318

31. Fatty-Acid Synthase, EC 2.3.1.85, 2.3.1.86, 4.2.1.58
   D-3-Hydroxyhexanoyl-[acp] ⇌ H2O + (2E)-Hexenoyl-[acp]  (cytosol)
   Genes: gva:HMPREF0424_1197

32. 2enoyl-acp reductase (c4:0), EC 1.3.1.9, 2.3.1.86
   Butyryl-ACP + NAD ⇌ But-2-enoyl-[acyl-carrier protein] + NADH + 2 H+  (cytosol)
   Genes: gva:HMPREF0424_1197 or scg:SCI_0318

33. Crotonoyl-[Acyl-Carrier-Protein] Hydratase, EC 4.2.1.58
   (R)-3-Hydroxybutanoyl-[acyl-carrier protein] ⇌ H2O + But-2-enoyl-[acyl-carrier protein]  (cytosol)
   Genes: gva:HMPREF0424_1197

34. ACCOACr, EC 6.4.1.2
   ATP + Acetyl-CoA + H2CO3 → ADP + Phosphate + H+ + Malonyl-CoA  (cytosol)
   Genes: gva:HMPREF0424_1199

Subsystem: Fatty acid biosynthesis